One subsystem of AGORA2 Staphylococcus aureus subsp aureus 21266, a genome-scale metabolic model of Staphylococcus aureus subsp aureus 21266, version 2.01: 11 reactions and 3 genes.

1. Cobinamide adenyltransferase, EC 2.5.1.17
   ATP + Cobinamide + H+ <=> Adenosyl cobinamide + triphosphate(5-)  (cytosol)
   MetaNetX MNXR81868

2. Adenosyl cobinamide kinase, EC 2.7.1.156
   Adenosyl cobinamide + ATP => Adenosyl cobinamide phosphate + ADP + H+  (cytosol)
   MetaNetX MNXR81559

3. Adenosyl cobinamide phosphate guanyltransferase, EC 2.7.1.156
   Adenosyl cobinamide phosphate + GTP + H+ => Adenosine-GDP-cobinamide + Diphosphate  (cytosol)
   MetaNetX MNXR356

4. Adenosylcobalamin 5-phosphate synthase, EC 3.1.3.73
   Adenosine-GDP-cobinamide + N1-(alpha-D-ribosyl)-5,6-dimethylbenzimidazole => Adenosylcobalamin + GMP + H+  (cytosol)
   MetaNetX MNXR81563

5. cob(I)alamin adenosyltransferase, EC 2.5.1.17
   ATP + Cob(I)alamin + H+ <=> Adenosylcobalamin + triphosphate(5-)  (cytosol)
   MetaNetX MNXR81874

6. Oxygen Independent coproporphyrinogen-III oxidase, EC 1.3.99.22
   2 S-Adenosyl-L-methionine + Coproporphyrinogen III => 2 CO2 + 2 5-Deoxyadenosine + 2 L-methionine + Protoporphyrinogen IX  (cytosol)
   MetaNetX MNXR1273

7. alpha-ribazole 5-phosphate phosphatase, EC 3.1.3.-
   N1-(5-Phospho-alpha-D-ribosyl)-5,6-dimethylbenzimidazole + H2O => phosphate + N1-(alpha-D-ribosyl)-5,6-dimethylbenzimidazole  (cytosol)
   MetaNetX MNXR4671

8. S adenosyl L methionine uroporphyrinogen III C methyltransferase
   S-Adenosyl-L-methionine + Uroporphyrinogen III <=> S-Adenosyl-L-homocysteine + H+ + Precorrin 1  (cytosol)
   Genes: SA21266_RS13180
   MetaNetX MNXR5475

9. S adenosyl L methionine precorrin 1 C methyltransferase
   S-Adenosyl-L-methionine + Precorrin 1 <=> S-Adenosyl-L-homocysteine + dihydrosirohydrochlorin  (cytosol)
   Genes: SA21266_RS13180
   MetaNetX MNXR6043

10. sirohydrochlorin dehydrogenase (NAD), EC 1.3.1.76, 2.1.1.107
   dihydrosirohydrochlorin + NAD+ => H+ + NADH + sirohydrochlorin  (cytosol)
   Genes: 904747.3.1829_2.peg or 904747.3.353_1.peg
   MetaNetX MNXR69898

11. sirohydrochlorin ferrochelatase, EC 2.1.1.107, 1.3.1.76, 4.99.1.4
   Fe2+ + sirohydrochlorin => 3 H+ + Siroheme  (cytosol)
   MetaNetX MNXR69900

Subsystem: Vitamin B12 metabolism